PlantCoreMetabolism v2.0.0 (ljs1002/A-role-for-fermentation-in-aerobic-conditions-as-revealed-by-computational-analysis): pentosephosphatepathway(non-oxidativebranch)
Organism: an organism or community that the file does not name
6 reactions.

reaction | equation | compartment | EC | gene rule | PMID
RIBULP3EPIM-RXN:ribulose phosphate 3-epimerase | RIBULOSE-5P <=> XYLULOSE-5-PHOSPHATE | cytoplasm | 5.1.3.1 | - | -
1TRANSKETO-RXN:Transketolase | Glyceraldehyde3-phosphate + D-SEDOHEPTULOSE-7-P <=> RIBOSE_5P + XYLULOSE-5-PHOSPHATE | plastid | 2.2.1.1 | - | -
RIB5PISOM-RXN:Ribose 5-phosphate epimerase | RIBOSE_5P <=> RIBULOSE-5P | plastid | 5.3.1.6 | - | -
RIBULP3EPIM-RXN:ribulose phosphate 3-epimerase | RIBULOSE-5P <=> XYLULOSE-5-PHOSPHATE | plastid | 5.1.3.1 | - | -
2TRANSKETO-RXN:Transketolase | ERYTHROSE-4P + XYLULOSE-5-PHOSPHATE <=> FRUCTOSE-6P + Glyceraldehyde3-phosphate | plastid | 2.2.1.1 | - | -
TRANSALDOL-RXN:Transaldolase | Glyceraldehyde3-phosphate + D-SEDOHEPTULOSE-7-P <=> ERYTHROSE-4P + FRUCTOSE-6P | plastid | 2.2.1.2 | - | -